Fatty acid degradation - Zymomonas mobilis subsp. mobilis ATCC 29191
KEGG pathway zmb00071
Organism: Zymomonas mobilis subsp. mobilis ATCC 29191 (Prokaryotes > Bacteria > Alphaproteobacteria > Zymomonas)
The steps and any description are KEGG's general ones. This genome's genes are matched to them by orthology.
Class: Metabolism > Lipid metabolism

## Reactions
- Palmitoyl-CoA => trans-Hexadec-2-enoyl-CoA. Palmitoyl-CoA + FAD <=> trans-Hexadec-2-enoyl-CoA + FADH2 (R01279, EC 1.3.8.7). Catalysed by acyl-CoA dehydrogenase: ZZ6_0780.
- Tetradecanoyl-CoA => trans-Tetradec-2-enoyl-CoA. Tetradecanoyl-CoA + FAD <=> trans-Tetradec-2-enoyl-CoA + FADH2 (R03990, EC 1.3.8.7). Catalysed by acyl-CoA dehydrogenase: ZZ6_0780.
- Lauroyl-CoA => 2-trans-Dodecenoyl-CoA. Lauroyl-CoA + FAD <=> 2-trans-Dodecenoyl-CoA + FADH2 (R03857, EC 1.3.8.7). Catalysed by acyl-CoA dehydrogenase: ZZ6_0780.
- Decanoyl-CoA => trans-Dec-2-enoyl-CoA. Decanoyl-CoA + FAD <=> trans-Dec-2-enoyl-CoA + FADH2 (R04754, EC 1.3.8.7). Catalysed by acyl-CoA dehydrogenase: ZZ6_0780.
- Octanoyl-CoA => trans-Oct-2-enoyl-CoA. Octanoyl-CoA + FAD <=> trans-Oct-2-enoyl-CoA + FADH2 (R03777, EC 1.3.8.7). Catalysed by acyl-CoA dehydrogenase: ZZ6_0780.
- Hexanoyl-CoA => trans-Hex-2-enoyl-CoA. Hexanoyl-CoA + FAD <=> trans-Hex-2-enoyl-CoA + FADH2 (R04751, EC 1.3.8.7). Catalysed by acyl-CoA dehydrogenase: ZZ6_0780.
- Butanoyl-CoA => Crotonoyl-CoA. Butanoyl-CoA + FAD <=> FADH2 + Crotonoyl-CoA (R01175, EC 1.3.8.7). Catalysed by acyl-CoA dehydrogenase: ZZ6_0780.
- Primary alcohol <=> Aldehyde. Primary alcohol + NAD+ <=> Aldehyde + NADH + H+ (R00623, EC 1.1.1.1). Catalysed by S-(hydroxymethyl)glutathione dehydrogenase / alcohol dehydrogenase: ZZ6_1396; alcohol dehydrogenase, propanol-preferring: ZZ6_0096; alcohol dehydrogenase: ZZ6_1515.
